One subsystem of 2775506928_genes (wtscott31/megasphaera-mjr8396c-gem), a genome-scale metabolic model of an organism or community that the file does not name: 4 reactions and 4 genes.

1. pyruvate:NAD+ 2-oxidoreductase (CoA-acetylating), EC 1.8.1.4
   Pyruvate + NAD + CoA -> CO2 + NADH + Acetyl-CoA  (cytosol)
   KEGG R00209; MetaNetX MNXR102425

2. acetyl-CoA:phosphate acetyltransferase, EC 2.3.1.8
   Phosphate + Acetyl-CoA <-> CoA + Acetylphosphate  (cytosol)
   Genes: 2776381369 or 2776381370 or 2776382760
   KEGG R00230; MetaNetX MNXR103319

3. ATP:acetate phosphotransferase, EC 2.7.2.1
   ATP + Acetate <-> ADP + Acetylphosphate  (cytosol)
   Genes: 2776382146
   KEGG R00315; MetaNetX MNXR95269

4. ATP:propanoate phosphotransferase, EC 2.7.2.15, 2.7.2.1
   ATP + Propionate <-> ADP + Propionyl phosphate  (cytosol)
   Genes: 2776382146
   KEGG R01353; MetaNetX MNXR106946

Subsystem: pyruvate fermentation to acetate II